NM10 (wtscott31/megasphaera-mjr8396c-gem): gamma-resorcylate degradation I
Organism: an organism or community that the file does not name
3 reactions and 1 gene.

1. 3-oxoadipate:NAD+ oxidoreductase (rxn02141_c0), EC 1.3.1.32
   H+ + NADH + Maleylacetate -> NAD + 3-Oxoadipate  (cytosol)
   Genes: APHY01000022_1_105
   KEGG R02988; MetaNetX MNXR107871

2. 3-oxoadipate:NADP+ oxidoreductase (rxn02142_c0), EC 1.3.1.32
   H+ + NADPH + Maleylacetate -> NADP + 3-Oxoadipate  (cytosol)
   Genes: APHY01000022_1_105
   KEGG R02989; MetaNetX MNXR107872

3. maleylacetate reductase (rxn16086_c0), EC 1.3.1.32
   H+ + NADH + 5-Methylmaleylacetate -> NAD + 2-Methyl-3-oxoadipate  (cytosol)
   Genes: APHY01000022_1_105